Lipids in an organism or community that the file does not name
Subsystem of AA2 (Toepfer-Lab/C7-maize-syncom), a genome-scale metabolic model of an organism or community that the file does not name. It holds 3 reactions and 7 genes.
The model file names no subsystems; reactions are grouped by the subsystem or pathway that their identifiers have in BiGG, VMH, KEGG or MetaCyc, so a group may be only a fragment of its pathway.

- 2 2-Methylbutanoyl-CoA + O2 → 2 Trans-2-Methylbut-2-enoyl-CoA + 2 H2O in the cytosol. Acyl CoA dehydrogenase  2 methylbutnoyl CoA (EC 1.3.99.2), encoded by WP_079213140.1 or WP_079213543.1.
- NAD+ + Palmitoyl-CoA (n-C16:0CoA) ⇌ H+ + Trans-Hexadec-2-enoyl-CoA + NADH in the cytosol. Acyl-CoA dehydrogenase (hexadecanoyl-CoA), encoded by WP_079213140.1.
- Acetyl-CoA + 17 H+ + 6 Malonyl CoA + 12 NADPH → 6 CO2 + 7 CoA + 5 H2O + 12 NADP+ + Tetradecanoate (n-C14:0) in the cytosol. B-ketoacyl synthetase (n-C14:0) (EC 2.3.1.41), encoded by (WP_007873744.1 and WP_007873823.1 and WP_064320276.1 and WP_079211583.1) or (WP_007873823.1 and WP_007875195.1 and WP_064320276.1 and WP_079211583.1).